One subsystem of 1249651.3 (emmamglass/Bacterial_Pathogens_GENRE_Database), a genome-scale metabolic model of Ehrlichia chaffeensis str. Heartland: 13 reactions and 2 genes.
The model file names no subsystems; reactions are grouped by the subsystem or pathway that their identifiers have in BiGG, VMH, KEGG or MetaCyc, so a group may be only a fragment of its pathway.
Gene identifiers with a prefix, such as ech:ECH_0585, appear to be sequence matches in KEGG and can belong to other species.

reaction | equation | compartment | EC | gene rule | PMID
3-Hydroxyacyl-Coa Dehydrogenase (C16:0) | 3-Oxopalmitoyl-CoA + NADH + H+ <-> (S)-3-Hydroxyhexadecanoyl-CoA + NAD | cytosol | 1.1.1.211, 1.1.1.35 | ech:ECH_0585 | -
Enoyl-Coa Hydratase (C16:0) | (S)-3-Hydroxyhexadecanoyl-CoA <-> (2E)-Hexadecenoyl-CoA + H2O | cytosol | 4.2.1.17, 4.2.1.74 | dex:HWD60_13890 | -
3-Hydroxyacyl-Coa Dehydrogenase (C8:0) | 3-Oxooctanoyl-CoA + NADH + H+ <-> (S)-Hydroxyoctanoyl-CoA + NAD | cytosol | 1.1.1.211, 1.1.1.35 | ech:ECH_0585 | -
Enoyl-Coa Hydratase (C8:0) | (S)-Hydroxyoctanoyl-CoA <-> (2E)-Octenoyl-CoA + H2O | cytosol | 4.2.1.17, 4.2.1.74 | dex:HWD60_13890 | -
3-Hydroxyacyl-Coa Dehydrogenase (C10:0) | 3-Oxodecanoyl-CoA + NADH + H+ <-> (S)-Hydroxydecanoyl-CoA + NAD | cytosol | 1.1.1.211, 1.1.1.35 | ech:ECH_0585 | -
Enoyl-Coa Hydratase (C10:0) | (S)-Hydroxydecanoyl-CoA <-> (2E)-Decenoyl-CoA + H2O | cytosol | 4.2.1.17, 4.2.1.74 | dex:HWD60_13890 | -
3-Hydroxyacyl-Coa Dehydrogenase (C12:0) | 3-Oxododecanoyl-CoA + NADH + H+ <-> (S)-3-Hydroxydodecanoyl-CoA + NAD | cytosol | 1.1.1.211, 1.1.1.35 | ech:ECH_0585 | -
Enoyl-Coa Hydratase (C12:0) | (S)-3-Hydroxydodecanoyl-CoA <-> (2E)-Dodecenoyl-CoA + H2O | cytosol | 4.2.1.17, 4.2.1.74 | dex:HWD60_13890 | -
3-Hydroxyacyl-Coa Dehydrogenase (C6:0) | 3-Oxohexanoyl-CoA + NADH + H+ <-> (S)-Hydroxyhexanoyl-CoA + NAD | cytosol | 1.1.1.211, 1.1.1.35 | ech:ECH_0585 | -
Enoyl-Coa Hydratase (C6:0) | (S)-Hydroxyhexanoyl-CoA <-> (2E)-Hexenoyl-CoA + H2O | cytosol | 4.2.1.-, 4.2.1.17, 4.2.1.74 | dex:HWD60_13890 | -
3-Hydroxyacyl-Coa Dehydrogenase (C14:0) | 3-Oxotetradecanoyl-CoA + NADH + H+ <-> (S)-3-Hydroxytetradecanoyl-CoA + NAD | cytosol | 1.1.1.211, 1.1.1.35 | ech:ECH_0585 | -
Enoyl-Coa Hydratase (C14:0) | (S)-3-Hydroxytetradecanoyl-CoA <-> (2E)-Tetradecenoyl-CoA + H2O | cytosol | 4.2.1.17, 4.2.1.74 | dex:HWD60_13890 | -
(3S)-3-Hydroxyacyl-CoA hydro-lyase | (S)-3-Hydroxyacyl-CoA <-> trans-2-Enoyl-CoA + H2O | cytosol | 4.2.1.-, 4.2.1.134, 4.2.1.17 | dex:HWD60_13890 | -

Subsystem: Fatty acid elongation